Organism: Saccharomyces cerevisiae
Category: Metabolic

Steps:
1. Hydrogen Ion + Glycerone phosphate + NADPH => NADP + Glycerol 3-phosphate
2. (2E)-Hexadecenoyl-CoA + Glycerol 3-phosphate => Coenzyme A + 1-palmitoylglycerol 3-phosphate; enzyme: Glycerol-3-phosphate O-acyltransferase (GPT2, SCT1)
3. Palmityl-CoA + 1-palmitoylglycerol 3-phosphate => Coenzyme A + PA(10:0/15:1(9Z)); enzyme: oleoyl-CoA: lysophosphatidate acyltransferase (LOA1, ALE1, TGL4, SLC1, TGL5)
4. Transport: PA(10:0/15:1(9Z)) [Endoplasmic Reticulum] => PA(10:0/15:1(9Z)) [Mitochondrial Outer Membrane]; transporter: ERMES COMPLEX (MMM1, MDM12, MDM10, MDM34)
5. Transport: PA(10:0/15:1(9Z)) [Mitochondrial Outer Membrane] => PA(10:0/15:1(9Z)) [Inner Membrane]; transporter: Ups1/Mdm35p heterodimer (UPS1, MDM35)
6. Cytidine triphosphate + PA(10:0/15:1(9Z)) + Hydrogen Ion => Pyrophosphate + CDP-DG(10:0/15:1(9Z)); enzyme: Phosphatidate cytidylyltransferase (CDS1, TAM41); EC 2.7.7.41
7. Glycerol 3-phosphate + CDP-DG(10:0/15:1(9Z)) => Cytidine monophosphate + PGP(16:0/16:0) + Hydrogen Ion; enzyme: CDP-diacylglycerol--glycerol-3-phosphate 3-phosphatidyltransferase (PGS1); EC 2.7.8.5
8. Water + PGP(16:0/16:0) => PG(16:0/16:0) + Phosphate; enzyme: Phosphatidylglycerophosphatase GEP4, mitochondrial (GEP4); EC 3.1.3.27
9. PG(16:0/16:0) + CDP-DG(16:1(9Z)/25:1(11Z)) => Cytidine monophosphate + Hydrogen Ion + CL(10:0/15:1(9Z)/16:1(9Z)/25:1(11Z)); enzyme: Cardiolipin synthase (CMP-forming) (CRD1); EC 2.7.8.41
10. CL(10:0/15:1(9Z)/16:1(9Z)/25:1(11Z)) => CL(10:0/15:1(9Z)/16:1(9Z)/25:1(11Z)) (the change is not specified)
11. CL(10:0/15:1(9Z)/16:1(9Z)/25:1(11Z)) => 1-MLCL(0:0/16:0/16:0/16:0); enzyme: lipase Cldp1 (CENPK1137D_3078)
12. 1-MLCL(0:0/16:0/16:0/16:0) => 2-MLCL(16:0/16:0/16:0/0:0)
13. 2-MLCL(16:0/16:0/16:0/0:0) => 2-MLCL(16:0/16:0/16:0/0:0) (the change is not specified)
14. 2-MLCL(16:0/16:0/16:0/0:0) => CL(10:0/15:1(9Z)/16:1(9Z)/25:1(11Z)); enzyme: transacylase Taz1p (CENPK1137D_1833)

Proteins:
Glycerol-3-phosphate O-acyltransferase 2 (GPT2, P36148); Glycerol-3-phosphate O-acyltransferase 1 (SCT1, P32784); acyl-CoA:lyso-phospholipid acyltransferase (ALE1, Q08548); Probable 1-acyl-sn-glycerol-3-phosphate acyltransferase (SLC1, P33333); Lipase 4 (TGL4, P36165); Lysophosphatidic acid:oleoyl-CoA acyltransferase 1 (LOA1, Q06508); Lipase 5 (TGL5, Q12043); CDP-diacylglycerol--glycerol-3-phosphate 3-phosphatidyltransferase (PGS1, P25578); Phosphatidate cytidylyltransferase, mitochondrial (TAM41, P53230); Phosphatidylglycerophosphatase GEP4, mitochondrial (GEP4, P38812); Protein UPS1, mitochondrial (UPS1, Q05776); Mitochondrial distribution and morphology protein 34 (MDM34, P53083); Phosphatidate cytidylyltransferase (CDS1, P38221); Mitochondrial distribution and morphology protein 35 (MDM35, O60200); Maintenance of mitochondrial morphology protein 1 (MMM1, P41800); Mitochondrial distribution and morphology protein 10 (MDM10, P18409); Mitochondrial distribution and morphology protein 12 (MDM12, Q92328); Cardiolipin synthase (CMP-forming) (CRD1, Q07560); lipase Cldp1 (CENPK1137D_3078, N1P9W4); transacylase Taz1p (CENPK1137D_1833, N1NWI7)

Metabolites:
(2E)-Hexadecenoyl-CoA; 1-MLCL(0:0/16:0/16:0/16:0); 1-palmitoylglycerol 3-phosphate; 2-MLCL(16:0/16:0/16:0/0:0); CDP-DG(10:0/15:1(9Z)); CDP-DG(16:1(9Z)/25:1(11Z)); CL(10:0/15:1(9Z)/16:1(9Z)/25:1(11Z)); Coenzyme A; Cytidine monophosphate; Cytidine triphosphate; Glycerol 3-phosphate; Glycerone phosphate; Hydrogen Ion; NADP; NADPH; PA(10:0/15:1(9Z)); PG(16:0/16:0); PGP(16:0/16:0); Palmityl-CoA; Phosphate; Pyrophosphate; Water

Description:
The biosynthesis of cardiolipin (CL) begins in the endoplasmic reticulum. Glycerone phosphate interacts with an NADPH resulting in the release of NADP and glycerol 3-phosphate. Glycerol 3-phosphate reacts with glycerol-3-phosphate O-acyltransferase resulting in the release of 1-acyl-sn-glycerol 3-phosphate (lysophosphatidic acid or LysoPA). The resulting compound reacts with an acyl-CoA via lysophosphatidate acyltransferase, resulting in the release of a phosphatidic acid (PA or 1,2-diacyl-sn-glycerol 3-phosphate). Phosphatidic acid is transported to the mitochondrial outer membrane. Once in, it gets transported into the mitochondrial inner membrane. The phosphatidic acid reacts with cytidine triphosphate through a phosphatidate cytidyltransferase resulting in the release of a CDP-diacylglycerol (CDP-DG). The resulting compound reacts with a glycerol 3-phosphate through a CDP-diacylglycerol-glycerol-3-phosphate 3-phosphatidyltransferase resulting in the release of cytidine monophosphate and phosphatidylglycerophosphate (PGP). PGP reacts with phosphatidylglycerophosphatase GEP4 resulting in the release of phosphatidylglycerol (PG). PG reacts with a CDP-DG through a cardiolipin synthase resulting in the release of CL and cytidine monophosphate. Cardiolipin remodelling begins with the removal of an acyl chain to form 1-monolysocardiolipin (1-MLCL) via the lipase Cld1p. This is followed by the enzyme Taz1p transferring an acyl chain from a phospholipid (e.g. phosphatidylcholine) to reform cardiolipin.

Pathway: Cardiolipin Biosynthesis CL(10:0/15:1(9Z)/16:1(9Z)/25:1(11Z)) (SMP0004287, PW005085)